GCA_003479805.1 (dienerlab/2026_strain_course): adenosine ribonucleotides de novo biosynthesis
Organism: an organism or community that the file does not name
5 reactions and 3 genes.

- H+ + ATP + AMP <-> 2 ADP in the cytosol. ATP:AMP phosphotransferase (EC 2.7.4.3), encoded by QUHV01000005_1_109. KEGG R00127; MetaNetX MNXR95450.
- GTP + L-Aspartate + IMP -> Phosphate + 2 H+ + GDP + Adenylosuccinate in the cytosol. IMP:L-aspartate ligase (GDP-forming) (EC 6.3.4.4), encoded by QUHV01000001_1_1. KEGG R01135; MetaNetX MNXR95495.
- Adenylosuccinate <-> AMP + Fumarate in the cytosol. N6-(1,2-dicarboxyethyl)AMP AMP-lyase (fumarate-forming) (EC 4.3.2.2), encoded by QUHV01000017_1_1. KEGG R01083; MetaNetX MNXR95493.
- SAICAR <-> H+ + Fumarate + AICAR in the cytosol. 1-(5'-Phosphoribosyl)-5-amino-4-(N-succinocarboxamide)-imidazole AMP-lyase (EC 4.3.2.2), encoded by QUHV01000017_1_1. MetaNetX MNXR95494.
- H+ + ATP + dAMP <-> ADP + dADP in the cytosol. ATP:dAMP phosphotransferase (EC 2.7.4.3), encoded by QUHV01000005_1_109. KEGG R01547; MetaNetX MNXR96117.

Genes: QUHV01000005_1_109, QUHV01000017_1_1, QUHV01000001_1_1